Reactions with no subsystem in an organism or community that the file does not name (part 97 of 106)
Subsystem of modelKMX_PHO (edkerk/pcSecYeastSpecies), a genome-scale metabolic model of an organism or community that the file does not name. It holds 17128 reactions and 738 genes.

16429. r_KLMA_20492_subunit_degradation
   154 ATP + 154 H2O + KLMA 20492 subunit → 154 H+ + 154 ADP + 154 phosphate + 3 L-glycine + 8 L-serine + 3 L-glutamate + 5 L-aspartate + 17 L-alanine + 8 L-asparagine + 19 L-arginine + 2 L-threonine + 4 L-cysteine + 3 L-methionine + 4 L-leucine + 10 L-valine + 6 L-isoleucine + 12 L-lysine + 8 L-proline + 3 L-histidine + L-phenylalanine + 4 L-tyrosine  (cytoplasm)

16430. KLMA_20495 folding into c
   KLMA 20495 peptide → KLMA 20495 folding  (cytoplasm)

16431. KLMA_20495 Misfolding
   KLMA 20495 folding → KLMA 20495 misfolding  (cytoplasm)

16432. KLMA_20495 Misfolding
   KLMA 20495 misfolding → KLMA 20495 subunit  (cytoplasm)

16433. r_KLMA_20495_subunit_degradation
   156 ATP + 156 H2O + KLMA 20495 subunit → 156 H+ + 156 ADP + 156 phosphate + 6 L-glycine + 7 L-serine + 11 L-glutamate + 4 L-glutamine + 7 L-aspartate + 6 L-alanine + 5 L-asparagine + 3 L-arginine + 13 L-threonine + L-tryptophan + 2 L-methionine + 7 L-leucine + 11 L-valine + 6 L-isoleucine + 14 L-lysine + 4 L-proline + 2 L-histidine + 6 L-phenylalanine + 6 L-tyrosine  (cytoplasm)

16434. KLMA_20525 folding into c
   KLMA 20525 peptide → KLMA 20525 folding  (cytoplasm)

16435. KLMA_20525 Misfolding
   KLMA 20525 folding → KLMA 20525 misfolding  (cytoplasm)

16436. KLMA_20525 Misfolding
   KLMA 20525 misfolding → KLMA 20525 subunit  (cytoplasm)

16437. r_KLMA_20525_subunit_degradation
   484 ATP + 484 H2O + KLMA 20525 subunit → 484 H+ + 484 ADP + 484 phosphate + 13 L-glycine + 18 L-serine + 25 L-glutamate + 14 L-glutamine + 28 L-aspartate + 18 L-alanine + 21 L-asparagine + 26 L-arginine + 14 L-threonine + 4 L-cysteine + 7 L-tryptophan + 13 L-methionine + 32 L-leucine + 27 L-valine + 19 L-isoleucine + 27 L-lysine + 15 L-proline + 10 L-histidine + 17 L-phenylalanine + 26 L-tyrosine  (cytoplasm)

16438. KLMA_20540 folding into c
   KLMA 20540 peptide → KLMA 20540 folding  (cytoplasm)

16439. KLMA_20540 Misfolding
   KLMA 20540 folding → KLMA 20540 misfolding  (cytoplasm)

16440. KLMA_20540 Misfolding
   KLMA 20540 misfolding → KLMA 20540 subunit  (cytoplasm)

16441. r_KLMA_20540_subunit_degradation
   326 ATP + 326 H2O + KLMA 20540 subunit → 326 H+ + 326 ADP + 326 phosphate + 17 L-glycine + 18 L-serine + 23 L-glutamate + 11 L-glutamine + 13 L-aspartate + 23 L-alanine + 9 L-asparagine + 12 L-arginine + 22 L-threonine + L-tryptophan + 5 L-methionine + 25 L-leucine + 12 L-valine + 17 L-isoleucine + 17 L-lysine + 5 L-proline + 2 L-histidine + 4 L-phenylalanine + 16 L-tyrosine  (cytoplasm)

16442. KLMA_20558 folding into c
   KLMA 20558 peptide → KLMA 20558 folding  (cytoplasm)

16443. KLMA_20558 Misfolding
   KLMA 20558 folding → KLMA 20558 misfolding  (cytoplasm)

16444. KLMA_20558 Misfolding
   KLMA 20558 misfolding → KLMA 20558 subunit  (cytoplasm)

16445. r_KLMA_20558_subunit_degradation
   176 ATP + 176 H2O + KLMA 20558 subunit → 176 H+ + 176 ADP + 176 phosphate + 8 L-glycine + 4 L-serine + 10 L-glutamate + 4 L-glutamine + 2 L-aspartate + 12 L-alanine + 4 L-asparagine + 8 L-arginine + 8 L-threonine + L-tryptophan + 2 L-methionine + 7 L-leucine + 15 L-valine + 6 L-isoleucine + 22 L-lysine + 6 L-proline + 5 L-histidine + 9 L-phenylalanine + 4 L-tyrosine  (cytoplasm)

16446. KLMA_20590 folding into c
   KLMA 20590 peptide → KLMA 20590 folding  (cytoplasm)

16447. KLMA_20590 Misfolding
   KLMA 20590 folding → KLMA 20590 misfolding  (cytoplasm)

16448. KLMA_20590 Misfolding
   KLMA 20590 misfolding → KLMA 20590 subunit  (cytoplasm)

16449. r_KLMA_20590_subunit_degradation
   141 ATP + 141 H2O + KLMA 20590 subunit → 141 H+ + 141 ADP + 141 phosphate + 11 L-glycine + 8 L-serine + 17 L-glutamate + 2 L-glutamine + 6 L-aspartate + 27 L-alanine + L-asparagine + 2 L-threonine + 3 L-methionine + 9 L-leucine + 4 L-valine + 6 L-isoleucine + 7 L-lysine + 2 L-proline + 3 L-phenylalanine + 2 L-tyrosine  (cytoplasm)

16450. KLMA_20656 folding into c
   KLMA 20656 peptide → KLMA 20656 folding  (cytoplasm)

16451. KLMA_20656 Misfolding
   KLMA 20656 folding → KLMA 20656 misfolding  (cytoplasm)

16452. KLMA_20656 Misfolding
   KLMA 20656 misfolding → KLMA 20656 subunit  (cytoplasm)

16453. r_KLMA_20656_subunit_degradation
   551 ATP + 551 H2O + KLMA 20656 subunit → 551 H+ + 551 ADP + 551 phosphate + 15 L-glycine + 30 L-serine + 31 L-glutamate + 21 L-glutamine + 29 L-aspartate + 34 L-alanine + 16 L-asparagine + 12 L-arginine + 26 L-threonine + 7 L-cysteine + L-tryptophan + 15 L-methionine + 57 L-leucine + 16 L-valine + 25 L-isoleucine + 38 L-lysine + 7 L-proline + 8 L-histidine + 15 L-phenylalanine + 22 L-tyrosine  (cytoplasm)

16454. KLMA_20661 folding into c
   KLMA 20661 peptide → KLMA 20661 folding  (cytoplasm)

16455. KLMA_20661 Misfolding
   KLMA 20661 folding → KLMA 20661 misfolding  (cytoplasm)

16456. KLMA_20661 Misfolding
   KLMA 20661 misfolding → KLMA 20661 subunit  (cytoplasm)

16457. r_KLMA_20661_subunit_degradation
   325 ATP + 325 H2O + KLMA 20661 subunit → 325 H+ + 325 ADP + 325 phosphate + 23 L-glycine + 19 L-serine + 16 L-glutamate + 9 L-glutamine + 14 L-aspartate + 22 L-alanine + 7 L-asparagine + 10 L-arginine + 16 L-threonine + 2 L-tryptophan + 5 L-methionine + 23 L-leucine + 18 L-valine + 15 L-isoleucine + 18 L-lysine + 12 L-proline + 4 L-histidine + 9 L-phenylalanine + 9 L-tyrosine  (cytoplasm)

16458. KLMA_20742 folding into c
   KLMA 20742 peptide → KLMA 20742 folding  (cytoplasm)

16459. KLMA_20742 Misfolding
   KLMA 20742 folding → KLMA 20742 misfolding  (cytoplasm)

16460. KLMA_20742 Misfolding
   KLMA 20742 misfolding → KLMA 20742 subunit  (cytoplasm)

16461. r_KLMA_20742_subunit_degradation
   308 ATP + 308 H2O + KLMA 20742 subunit → 308 H+ + 308 ADP + 308 phosphate + 17 L-glycine + 11 L-serine + 23 L-glutamate + 5 L-glutamine + 8 L-aspartate + 26 L-alanine + 6 L-asparagine + 19 L-arginine + 11 L-threonine + L-cysteine + 7 L-methionine + 17 L-leucine + 24 L-valine + 16 L-isoleucine + 20 L-lysine + 9 L-proline + 3 L-histidine + 8 L-phenylalanine + 7 L-tyrosine  (cytoplasm)

16462. KLMA_20760 folding into c
   KLMA 20760 peptide → KLMA 20760 folding  (cytoplasm)

16463. KLMA_20760 Misfolding
   KLMA 20760 folding → KLMA 20760 misfolding  (cytoplasm)

16464. KLMA_20760 Misfolding
   KLMA 20760 misfolding → KLMA 20760 subunit  (cytoplasm)

16465. r_KLMA_20760_subunit_degradation
   1484 ATP + 1484 H2O + KLMA 20760 subunit → 1484 H+ + 1484 ADP + 1484 phosphate + 64 L-glycine + 82 L-serine + 107 L-glutamate + 49 L-glutamine + 73 L-aspartate + 74 L-alanine + 62 L-asparagine + 52 L-arginine + 49 L-threonine + 12 L-cysteine + 11 L-tryptophan + 24 L-methionine + 119 L-leucine + 75 L-valine + 76 L-isoleucine + 79 L-lysine + 53 L-proline + 20 L-histidine + 37 L-phenylalanine + 25 L-tyrosine  (cytoplasm)

16466. KLMA_20762 folding into c
   KLMA 20762 peptide → KLMA 20762 folding  (cytoplasm)

16467. KLMA_20762 Misfolding
   KLMA 20762 folding → KLMA 20762 misfolding  (cytoplasm)

16468. KLMA_20762 Misfolding
   KLMA 20762 misfolding → KLMA 20762 subunit  (cytoplasm)

16469. r_KLMA_20762_subunit_degradation
   137 ATP + 137 H2O + KLMA 20762 subunit → 137 H+ + 137 ADP + 137 phosphate + 9 L-glycine + 4 L-serine + 3 L-glutamate + 10 L-glutamine + L-aspartate + 7 L-alanine + L-asparagine + 7 L-arginine + 8 L-threonine + 5 L-cysteine + 3 L-methionine + 7 L-leucine + 5 L-valine + L-isoleucine + 23 L-lysine + L-proline + 4 L-histidine + 4 L-phenylalanine + 4 L-tyrosine  (cytoplasm)

16470. KLMA_20783 folding into c
   KLMA 20783 peptide → KLMA 20783 folding  (cytoplasm)

16471. KLMA_20783 Misfolding
   KLMA 20783 folding → KLMA 20783 misfolding  (cytoplasm)

16472. KLMA_20783 Misfolding
   KLMA 20783 misfolding → KLMA 20783 subunit  (cytoplasm)

16473. r_KLMA_20783_subunit_degradation
   148 ATP + 148 H2O + KLMA 20783 subunit → 148 H+ + 148 ADP + 148 phosphate + 8 L-glycine + 13 L-serine + 5 L-glutamate + 3 L-glutamine + 6 L-alanine + 7 L-asparagine + 9 L-arginine + 3 L-threonine + L-cysteine + L-tryptophan + 4 L-methionine + 7 L-leucine + 12 L-valine + 6 L-isoleucine + 11 L-lysine + 6 L-proline + 2 L-histidine + 5 L-phenylalanine + 6 L-tyrosine  (cytoplasm)

16474. KLMA_20810 folding into c
   KLMA 20810 peptide → KLMA 20810 folding  (cytoplasm)

16475. KLMA_20810 Misfolding
   KLMA 20810 folding → KLMA 20810 misfolding  (cytoplasm)

16476. KLMA_20810 Misfolding
   KLMA 20810 misfolding → KLMA 20810 subunit  (cytoplasm)

16477. r_KLMA_20810_subunit_degradation
   1111 ATP + 1111 H2O + KLMA 20810 subunit → 1111 H+ + 1111 ADP + 1111 phosphate + 33 L-glycine + 93 L-serine + 41 L-glutamate + 34 L-glutamine + 49 L-aspartate + 34 L-alanine + 70 L-asparagine + 18 L-arginine + 63 L-threonine + 9 L-cysteine + 11 L-tryptophan + 13 L-methionine + 102 L-leucine + 62 L-valine + 54 L-isoleucine + 60 L-lysine + 29 L-proline + 17 L-histidine + 38 L-phenylalanine + 26 L-tyrosine  (cytoplasm)

16478. KLMA_30059 folding into c
   KLMA 30059 peptide → KLMA 30059 folding  (cytoplasm)

16479. KLMA_30059 Misfolding
   KLMA 30059 folding → KLMA 30059 misfolding  (cytoplasm)

16480. KLMA_30059 Misfolding
   KLMA 30059 misfolding → KLMA 30059 subunit  (cytoplasm)

16481. r_KLMA_30059_subunit_degradation
   1929 ATP + 1929 H2O + KLMA 30059 subunit → 1929 H+ + 1929 ADP + 1929 phosphate + 78 L-glycine + 150 L-serine + 143 L-glutamate + 42 L-glutamine + 97 L-aspartate + 81 L-alanine + 63 L-asparagine + 59 L-arginine + 82 L-threonine + 19 L-cysteine + 7 L-tryptophan + 33 L-methionine + 182 L-leucine + 76 L-valine + 98 L-isoleucine + 84 L-lysine + 54 L-proline + 20 L-histidine + 72 L-phenylalanine + 45 L-tyrosine  (cytoplasm)

16482. KLMA_30060 folding into c
   KLMA 30060 peptide → KLMA 30060 folding  (cytoplasm)

16483. KLMA_30060 Misfolding
   KLMA 30060 folding → KLMA 30060 misfolding  (cytoplasm)

16484. KLMA_30060 Misfolding
   KLMA 30060 misfolding → KLMA 30060 subunit  (cytoplasm)

16485. r_KLMA_30060_subunit_degradation
   306 ATP + 306 H2O + KLMA 30060 subunit → 306 H+ + 306 ADP + 306 phosphate + 13 L-glycine + 15 L-serine + 22 L-glutamate + 5 L-glutamine + 12 L-aspartate + 16 L-alanine + 7 L-asparagine + 13 L-arginine + 13 L-threonine + 3 L-cysteine + 2 L-tryptophan + 5 L-methionine + 22 L-leucine + 20 L-valine + 12 L-isoleucine + 27 L-lysine + 11 L-proline + 2 L-histidine + 9 L-phenylalanine + 8 L-tyrosine  (cytoplasm)

16486. KLMA_30066 folding into c
   KLMA 30066 peptide → KLMA 30066 folding  (cytoplasm)

16487. KLMA_30066 Misfolding
   KLMA 30066 folding → KLMA 30066 misfolding  (cytoplasm)

16488. KLMA_30066 Misfolding
   KLMA 30066 misfolding → KLMA 30066 subunit  (cytoplasm)

16489. r_KLMA_30066_subunit_degradation
   179 ATP + 179 H2O + KLMA 30066 subunit → 179 H+ + 179 ADP + 179 phosphate + 8 L-glycine + 10 L-serine + 5 L-glutamate + 7 L-glutamine + 4 L-aspartate + 19 L-alanine + 3 L-asparagine + 10 L-arginine + 8 L-threonine + 4 L-tryptophan + 2 L-methionine + 11 L-leucine + 17 L-valine + 6 L-isoleucine + 16 L-lysine + 4 L-proline + 3 L-phenylalanine + 2 L-tyrosine  (cytoplasm)

16490. KLMA_30115 folding into c
   KLMA 30115 peptide → KLMA 30115 folding  (cytoplasm)

16491. KLMA_30115 Misfolding
   KLMA 30115 folding → KLMA 30115 misfolding  (cytoplasm)

16492. KLMA_30115 Misfolding
   KLMA 30115 misfolding → KLMA 30115 subunit  (cytoplasm)

16493. r_KLMA_30115_subunit_degradation
   423 ATP + 423 H2O + KLMA 30115 subunit → 423 H+ + 423 ADP + 423 phosphate + 23 L-glycine + 32 L-serine + 14 L-glutamate + 9 L-glutamine + 23 L-aspartate + 32 L-alanine + 20 L-asparagine + 13 L-arginine + 19 L-threonine + L-cysteine + 11 L-tryptophan + 6 L-methionine + 25 L-leucine + 31 L-valine + 16 L-isoleucine + 16 L-lysine + 8 L-proline + 8 L-histidine + 11 L-phenylalanine + 9 L-tyrosine  (cytoplasm)

16494. KLMA_30116_Post_translation_PSTB_sec_Sgt2_Get4_Get5_complex
   KLMA 30116 peptide → KLMA 30116 translocate 1  (cytoplasm)

16495. KLMA_30116_Post_translation_PSTB_sec_Get3_complex
   ATP + H2O + KLMA 30116 translocate 1 → H+ + ADP + phosphate + KLMA 30116 translocate 2  (cytoplasm)

16496. KLMA_30184 folding into c
   KLMA 30184 peptide → KLMA 30184 folding  (cytoplasm)

16497. KLMA_30184 Misfolding
   KLMA 30184 folding → KLMA 30184 misfolding  (cytoplasm)

16498. KLMA_30184 Misfolding
   KLMA 30184 misfolding → KLMA 30184 subunit  (cytoplasm)

16499. r_KLMA_30184_subunit_degradation
   564 ATP + 564 H2O + KLMA 30184 subunit → 564 H+ + 564 ADP + 564 phosphate + 29 L-glycine + 28 L-serine + 38 L-glutamate + 15 L-glutamine + 32 L-aspartate + 23 L-alanine + 11 L-asparagine + 22 L-arginine + 24 L-threonine + 4 L-cysteine + 13 L-methionine + 47 L-leucine + 27 L-valine + 29 L-isoleucine + 43 L-lysine + 23 L-proline + 7 L-histidine + 10 L-phenylalanine + 10 L-tyrosine  (cytoplasm)

16500. KLMA_30219 folding into c
   KLMA 30219 peptide → KLMA 30219 folding  (cytoplasm)

16501. KLMA_30219 Misfolding
   KLMA 30219 folding → KLMA 30219 misfolding  (cytoplasm)

16502. KLMA_30219 Misfolding
   KLMA 30219 misfolding → KLMA 30219 subunit  (cytoplasm)

16503. r_KLMA_30219_subunit_degradation
   321 ATP + 321 H2O + KLMA 30219 subunit → 321 H+ + 321 ADP + 321 phosphate + 7 L-glycine + 16 L-serine + 17 L-glutamate + 17 L-glutamine + 11 L-aspartate + 15 L-alanine + 18 L-asparagine + 7 L-arginine + 10 L-threonine + 3 L-cysteine + 8 L-methionine + 24 L-leucine + 25 L-valine + 23 L-isoleucine + 30 L-lysine + 7 L-proline + L-histidine + 4 L-phenylalanine + 5 L-tyrosine  (cytoplasm)

16504. KLMA_30262 folding into c
   KLMA 30262 peptide → KLMA 30262 folding  (cytoplasm)

16505. KLMA_30262 Misfolding
   KLMA 30262 folding → KLMA 30262 misfolding  (cytoplasm)

16506. KLMA_30262 Misfolding
   KLMA 30262 misfolding → KLMA 30262 subunit  (cytoplasm)

16507. r_KLMA_30262_subunit_degradation
   442 ATP + 442 H2O + KLMA 30262 subunit → 442 H+ + 442 ADP + 442 phosphate + 16 L-glycine + 17 L-serine + 18 L-glutamate + 14 L-glutamine + 24 L-aspartate + 14 L-alanine + 14 L-asparagine + 14 L-arginine + 15 L-threonine + 5 L-cysteine + 5 L-tryptophan + 9 L-methionine + 37 L-leucine + 24 L-valine + 24 L-isoleucine + 31 L-lysine + 17 L-proline + 8 L-histidine + 13 L-phenylalanine + 22 L-tyrosine  (cytoplasm)

16508. KLMA_30264 folding into c
   KLMA 30264 peptide → KLMA 30264 folding  (cytoplasm)

16509. KLMA_30264 Misfolding
   KLMA 30264 folding → KLMA 30264 misfolding  (cytoplasm)

16510. KLMA_30264 Misfolding
   KLMA 30264 misfolding → KLMA 30264 subunit  (cytoplasm)

16511. r_KLMA_30264_subunit_degradation
   503 ATP + 503 H2O + KLMA 30264 subunit → 503 H+ + 503 ADP + 503 phosphate + 31 L-glycine + 21 L-serine + 18 L-glutamate + 8 L-glutamine + 17 L-aspartate + 31 L-alanine + 7 L-asparagine + 31 L-arginine + 29 L-threonine + L-cysteine + 7 L-tryptophan + 7 L-methionine + 22 L-leucine + 41 L-valine + 13 L-isoleucine + 45 L-lysine + 14 L-proline + 17 L-histidine + 15 L-phenylalanine + 13 L-tyrosine  (cytoplasm)

16512. KLMA_30457 folding into c
   KLMA 30457 peptide → KLMA 30457 folding  (cytoplasm)

16513. KLMA_30457 Misfolding
   KLMA 30457 folding → KLMA 30457 misfolding  (cytoplasm)

16514. KLMA_30457 Misfolding
   KLMA 30457 misfolding → KLMA 30457 subunit  (cytoplasm)

16515. r_KLMA_30457_subunit_degradation
   767 ATP + 767 H2O + KLMA 30457 subunit → 767 H+ + 767 ADP + 767 phosphate + 28 L-glycine + 47 L-serine + 21 L-glutamate + 50 L-glutamine + 24 L-aspartate + 33 L-alanine + 51 L-asparagine + 28 L-arginine + 44 L-threonine + 2 L-cysteine + 6 L-tryptophan + 24 L-methionine + 53 L-leucine + 41 L-valine + 26 L-isoleucine + 26 L-lysine + 37 L-proline + 7 L-histidine + 28 L-phenylalanine + 15 L-tyrosine  (cytoplasm)

16516. KLMA_30466 folding into c
   KLMA 30466 peptide → KLMA 30466 folding  (cytoplasm)

16517. KLMA_30466 Misfolding
   KLMA 30466 folding → KLMA 30466 misfolding  (cytoplasm)

16518. KLMA_30466 Misfolding
   KLMA 30466 misfolding → KLMA 30466 subunit  (cytoplasm)

16519. r_KLMA_30466_subunit_degradation
   568 ATP + 568 H2O + KLMA 30466 subunit → 568 H+ + 568 ADP + 568 phosphate + 35 L-glycine + 18 L-serine + 47 L-glutamate + 16 L-glutamine + 26 L-aspartate + 36 L-alanine + 13 L-asparagine + 31 L-arginine + 25 L-threonine + 2 L-cysteine + 16 L-methionine + 35 L-leucine + 21 L-valine + 35 L-isoleucine + 32 L-lysine + 20 L-proline + 4 L-histidine + 16 L-phenylalanine + 10 L-tyrosine  (cytoplasm)

16520. KLMA_30469 folding into c
   KLMA 30469 peptide → KLMA 30469 folding  (cytoplasm)

16521. KLMA_30469 Misfolding
   KLMA 30469 folding → KLMA 30469 misfolding  (cytoplasm)

16522. KLMA_30469 Misfolding
   KLMA 30469 misfolding → KLMA 30469 subunit  (cytoplasm)

16523. r_KLMA_30469_subunit_degradation
   435 ATP + 435 H2O + KLMA 30469 subunit → 435 H+ + 435 ADP + 435 phosphate + 16 L-glycine + 19 L-serine + 27 L-glutamate + 12 L-glutamine + 23 L-aspartate + 17 L-alanine + 31 L-asparagine + 7 L-arginine + 18 L-threonine + 3 L-cysteine + 2 L-tryptophan + 9 L-methionine + 36 L-leucine + 27 L-valine + 23 L-isoleucine + 30 L-lysine + 12 L-proline + 9 L-histidine + 8 L-phenylalanine + 7 L-tyrosine  (cytoplasm)

16524. KLMA_30478 folding into c
   KLMA 30478 peptide → KLMA 30478 folding  (cytoplasm)

16525. KLMA_30478 Misfolding
   KLMA 30478 folding → KLMA 30478 misfolding  (cytoplasm)

16526. KLMA_30478 Misfolding
   KLMA 30478 misfolding → KLMA 30478 subunit  (cytoplasm)

16527. r_KLMA_30478_subunit_degradation
   1214 ATP + 1214 H2O + KLMA 30478 subunit → 1214 H+ + 1214 ADP + 1214 phosphate + 57 L-glycine + 77 L-serine + 60 L-glutamate + 40 L-glutamine + 57 L-aspartate + 80 L-alanine + 41 L-asparagine + 27 L-arginine + 54 L-threonine + 8 L-cysteine + 5 L-tryptophan + 17 L-methionine + 107 L-leucine + 56 L-valine + 64 L-isoleucine + 72 L-lysine + 27 L-proline + 15 L-histidine + 36 L-phenylalanine + 35 L-tyrosine  (cytoplasm)

16528. KLMA_30493 folding into c
   KLMA 30493 peptide → KLMA 30493 folding  (cytoplasm)

16529. KLMA_30493 Misfolding
   KLMA 30493 folding → KLMA 30493 misfolding  (cytoplasm)

16530. KLMA_30493 Misfolding
   KLMA 30493 misfolding → KLMA 30493 subunit  (cytoplasm)

16531. r_KLMA_30493_subunit_degradation
   1186 ATP + 1186 H2O + KLMA 30493 subunit → 1186 H+ + 1186 ADP + 1186 phosphate + 56 L-glycine + 84 L-serine + 59 L-glutamate + 31 L-glutamine + 68 L-aspartate + 64 L-alanine + 58 L-asparagine + 44 L-arginine + 51 L-threonine + 8 L-cysteine + 14 L-tryptophan + 8 L-methionine + 85 L-leucine + 56 L-valine + 62 L-isoleucine + 43 L-lysine + 23 L-proline + 19 L-histidine + 56 L-phenylalanine + 25 L-tyrosine  (cytoplasm)

16532. KLMA_30594 folding into c
   KLMA 30594 peptide → KLMA 30594 folding  (cytoplasm)

16533. KLMA_30594 Misfolding
   KLMA 30594 folding → KLMA 30594 misfolding  (cytoplasm)

16534. KLMA_30594 Misfolding
   KLMA 30594 misfolding → KLMA 30594 subunit  (cytoplasm)

16535. r_KLMA_30594_subunit_degradation
   349 ATP + 349 H2O + KLMA 30594 subunit → 349 H+ + 349 ADP + 349 phosphate + 22 L-glycine + 21 L-serine + 26 L-glutamate + 5 L-glutamine + 22 L-aspartate + 24 L-alanine + 8 L-asparagine + 10 L-arginine + 10 L-threonine + 5 L-cysteine + 3 L-tryptophan + 4 L-methionine + 20 L-leucine + 19 L-valine + 12 L-isoleucine + 25 L-lysine + 9 L-proline + 6 L-histidine + 9 L-phenylalanine + 10 L-tyrosine  (cytoplasm)

16536. KLMA_30649 folding into c
   KLMA 30649 peptide → KLMA 30649 folding  (cytoplasm)

16537. KLMA_30649 Misfolding
   KLMA 30649 folding → KLMA 30649 misfolding  (cytoplasm)

16538. KLMA_30649 Misfolding
   KLMA 30649 misfolding → KLMA 30649 subunit  (cytoplasm)

16539. r_KLMA_30649_subunit_degradation
   370 ATP + 370 H2O + KLMA 30649 subunit → 370 H+ + 370 ADP + 370 phosphate + 25 L-glycine + 23 L-serine + 12 L-glutamate + 16 L-glutamine + 17 L-aspartate + 25 L-alanine + 11 L-asparagine + 8 L-arginine + 17 L-threonine + 4 L-cysteine + 3 L-tryptophan + 7 L-methionine + 25 L-leucine + 20 L-valine + 19 L-isoleucine + 21 L-lysine + 9 L-proline + 10 L-histidine + 6 L-phenylalanine + 8 L-tyrosine  (cytoplasm)

16540. KLMA_30664 folding into c
   KLMA 30664 peptide → KLMA 30664 folding  (cytoplasm)

16541. KLMA_30664 Misfolding
   KLMA 30664 folding → KLMA 30664 misfolding  (cytoplasm)

16542. KLMA_30664 Misfolding
   KLMA 30664 misfolding → KLMA 30664 subunit  (cytoplasm)

16543. r_KLMA_30664_subunit_degradation
   214 ATP + 214 H2O + KLMA 30664 subunit → 214 H+ + 214 ADP + 214 phosphate + 12 L-glycine + 10 L-serine + 12 L-glutamate + 6 L-glutamine + 7 L-aspartate + 16 L-alanine + 9 L-asparagine + 6 L-arginine + 6 L-threonine + L-cysteine + 3 L-methionine + 12 L-leucine + 13 L-valine + 14 L-isoleucine + 20 L-lysine + 11 L-proline + 2 L-histidine + 3 L-phenylalanine + 3 L-tyrosine  (cytoplasm)

16544. KLMA_30712 folding into c
   KLMA 30712 peptide → KLMA 30712 folding  (cytoplasm)

16545. KLMA_30712 Misfolding
   KLMA 30712 folding → KLMA 30712 misfolding  (cytoplasm)

16546. KLMA_30712 Misfolding
   KLMA 30712 misfolding → KLMA 30712 subunit  (cytoplasm)

16547. r_KLMA_30712_subunit_degradation
   172 ATP + 172 H2O + KLMA 30712 subunit → 172 H+ + 172 ADP + 172 phosphate + 9 L-glycine + 9 L-serine + 7 L-glutamate + 6 L-glutamine + 7 L-aspartate + 6 L-alanine + 5 L-asparagine + 10 L-arginine + 10 L-threonine + 5 L-cysteine + 2 L-methionine + 14 L-leucine + 5 L-valine + 9 L-isoleucine + 17 L-lysine + 6 L-proline + 2 L-histidine + L-phenylalanine + 4 L-tyrosine  (cytoplasm)

16548. KLMA_40039 folding into c
   KLMA 40039 peptide → KLMA 40039 folding  (cytoplasm)

16549. KLMA_40039 Misfolding
   KLMA 40039 folding → KLMA 40039 misfolding  (cytoplasm)

16550. KLMA_40039 Misfolding
   KLMA 40039 misfolding → KLMA 40039 subunit  (cytoplasm)

16551. r_KLMA_40039_subunit_degradation
   101 ATP + 101 H2O + KLMA 40039 subunit → 101 H+ + 101 ADP + 101 phosphate + 2 L-glycine + 3 L-serine + 3 L-glutamate + 3 L-glutamine + 3 L-aspartate + 7 L-alanine + 7 L-asparagine + 5 L-arginine + 4 L-threonine + 2 L-methionine + 10 L-leucine + 4 L-valine + 5 L-isoleucine + 13 L-lysine + 2 L-proline + 4 L-phenylalanine + 2 L-tyrosine  (cytoplasm)

16552. KLMA_40080 folding into c
   KLMA 40080 peptide → KLMA 40080 folding  (cytoplasm)

16553. KLMA_40080 Misfolding
   KLMA 40080 folding → KLMA 40080 misfolding  (cytoplasm)

16554. KLMA_40080 Misfolding
   KLMA 40080 misfolding → KLMA 40080 subunit  (cytoplasm)

16555. r_KLMA_40080_subunit_degradation
   265 ATP + 265 H2O + KLMA 40080 subunit → 265 H+ + 265 ADP + 265 phosphate + 13 L-glycine + 10 L-serine + 7 L-glutamate + 11 L-glutamine + 5 L-aspartate + 14 L-alanine + 12 L-asparagine + 32 L-arginine + 9 L-threonine + L-cysteine + 5 L-tryptophan + 2 L-methionine + 13 L-leucine + 15 L-valine + 6 L-isoleucine + 22 L-lysine + 6 L-proline + 6 L-histidine + 4 L-phenylalanine + 12 L-tyrosine  (cytoplasm)

16556. KLMA_40094 folding into c
   KLMA 40094 peptide → KLMA 40094 folding  (cytoplasm)

16557. KLMA_40094 Misfolding
   KLMA 40094 folding → KLMA 40094 misfolding  (cytoplasm)

16558. KLMA_40094 Misfolding
   KLMA 40094 misfolding → KLMA 40094 subunit  (cytoplasm)

16559. r_KLMA_40094_subunit_degradation
   196 ATP + 196 H2O + KLMA 40094 subunit → 196 H+ + 196 ADP + 196 phosphate + 9 L-glycine + 15 L-serine + 7 L-glutamate + 3 L-glutamine + 4 L-aspartate + 13 L-alanine + 6 L-asparagine + 13 L-arginine + 5 L-threonine + 2 L-tryptophan + 4 L-methionine + 14 L-leucine + 10 L-valine + 12 L-isoleucine + 15 L-lysine + 7 L-proline + 4 L-histidine + 3 L-phenylalanine + 6 L-tyrosine  (cytoplasm)

16560. KLMA_40189 folding into c
   KLMA 40189 peptide → KLMA 40189 folding  (cytoplasm)

16561. KLMA_40189 Misfolding
   KLMA 40189 folding → KLMA 40189 misfolding  (cytoplasm)

16562. KLMA_40189 Misfolding
   KLMA 40189 misfolding → KLMA 40189 subunit  (cytoplasm)

16563. r_KLMA_40189_subunit_degradation
   87 ATP + 87 H2O + KLMA 40189 subunit → 87 H+ + 87 ADP + 87 phosphate + 6 L-glycine + 3 L-serine + 6 L-glutamate + L-glutamine + 3 L-aspartate + 2 L-alanine + L-asparagine + 10 L-arginine + 7 L-threonine + 3 L-methionine + 6 L-leucine + 10 L-valine + 3 L-isoleucine + 4 L-lysine + 2 L-proline + L-phenylalanine  (cytoplasm)

16564. KLMA_40274 folding into c
   KLMA 40274 peptide → KLMA 40274 folding  (cytoplasm)

16565. KLMA_40274 Misfolding
   KLMA 40274 folding → KLMA 40274 misfolding  (cytoplasm)

16566. KLMA_40274 Misfolding
   KLMA 40274 misfolding → KLMA 40274 subunit  (cytoplasm)

16567. r_KLMA_40274_subunit_degradation
   1914 ATP + 1914 H2O + KLMA 40274 subunit → 1914 H+ + 1914 ADP + 1914 phosphate + 84 L-glycine + 121 L-serine + 114 L-glutamate + 62 L-glutamine + 85 L-aspartate + 79 L-alanine + 73 L-asparagine + 74 L-arginine + 55 L-threonine + 5 L-cysteine + 13 L-tryptophan + 31 L-methionine + 133 L-leucine + 84 L-valine + 93 L-isoleucine + 123 L-lysine + 75 L-proline + 36 L-histidine + 77 L-phenylalanine + 57 L-tyrosine  (cytoplasm)

16568. KLMA_40393 folding into c
   KLMA 40393 peptide → KLMA 40393 folding  (cytoplasm)

16569. KLMA_40393 Misfolding
   KLMA 40393 folding → KLMA 40393 misfolding  (cytoplasm)

16570. KLMA_40393 Misfolding
   KLMA 40393 misfolding → KLMA 40393 subunit  (cytoplasm)

16571. r_KLMA_40393_subunit_degradation
   184 ATP + 184 H2O + KLMA 40393 subunit → 184 H+ + 184 ADP + 184 phosphate + 5 L-glycine + 7 L-serine + 5 L-glutamate + 3 L-glutamine + 6 L-aspartate + 17 L-alanine + 8 L-asparagine + 7 L-arginine + 12 L-threonine + 3 L-methionine + 12 L-leucine + 14 L-valine + 6 L-isoleucine + 21 L-lysine + 6 L-proline + L-histidine + 2 L-phenylalanine + 8 L-tyrosine  (cytoplasm)

16572. KLMA_40405 folding into c
   KLMA 40405 peptide → KLMA 40405 folding  (cytoplasm)

16573. KLMA_40405 Misfolding
   KLMA 40405 folding → KLMA 40405 misfolding  (cytoplasm)

16574. KLMA_40405 Misfolding
   KLMA 40405 misfolding → KLMA 40405 subunit  (cytoplasm)

16575. r_KLMA_40405_subunit_degradation
   175 ATP + 175 H2O + KLMA 40405 subunit → 175 H+ + 175 ADP + 175 phosphate + 10 L-glycine + 8 L-serine + 7 L-glutamate + 5 L-glutamine + 6 L-aspartate + 15 L-alanine + 6 L-asparagine + 14 L-arginine + 4 L-threonine + 2 L-methionine + 9 L-leucine + 13 L-valine + 4 L-isoleucine + 18 L-lysine + 3 L-proline + L-histidine + 7 L-phenylalanine + 4 L-tyrosine  (cytoplasm)

16576. KLMA_40415 folding into c
   KLMA 40415 peptide → KLMA 40415 folding  (cytoplasm)

16577. KLMA_40415 Misfolding
   KLMA 40415 folding → KLMA 40415 misfolding  (cytoplasm)

16578. KLMA_40415 Misfolding
   KLMA 40415 misfolding → KLMA 40415 subunit  (cytoplasm)

16579. r_KLMA_40415_subunit_degradation
   903 ATP + 903 H2O + KLMA 40415 subunit → 903 H+ + 903 ADP + 903 phosphate + 36 L-glycine + 75 L-serine + 38 L-glutamate + 48 L-glutamine + 42 L-aspartate + 40 L-alanine + 59 L-asparagine + 26 L-arginine + 33 L-threonine + 10 L-cysteine + 3 L-tryptophan + 18 L-methionine + 44 L-leucine + 32 L-valine + 24 L-isoleucine + 51 L-lysine + 32 L-proline + 43 L-histidine + 21 L-phenylalanine + 21 L-tyrosine  (cytoplasm)

16580. KLMA_40432 folding into c
   KLMA 40432 peptide → KLMA 40432 folding  (cytoplasm)

16581. KLMA_40432 Misfolding
   KLMA 40432 folding → KLMA 40432 misfolding  (cytoplasm)

16582. KLMA_40432 Misfolding
   KLMA 40432 misfolding → KLMA 40432 subunit  (cytoplasm)

16583. r_KLMA_40432_subunit_degradation
   669 ATP + 669 H2O + KLMA 40432 subunit → 669 H+ + 669 ADP + 669 phosphate + 16 L-glycine + 32 L-serine + 42 L-glutamate + 32 L-glutamine + 36 L-aspartate + 30 L-alanine + 24 L-asparagine + 29 L-arginine + 30 L-threonine + 15 L-cysteine + 6 L-tryptophan + 15 L-methionine + 46 L-leucine + 40 L-valine + 29 L-isoleucine + 30 L-lysine + 17 L-proline + 13 L-histidine + 17 L-phenylalanine + 17 L-tyrosine  (cytoplasm)

16584. KLMA_40443 folding into c
   KLMA 40443 peptide → KLMA 40443 folding  (cytoplasm)

16585. KLMA_40443 Misfolding
   KLMA 40443 folding → KLMA 40443 misfolding  (cytoplasm)

16586. KLMA_40443 Misfolding
   KLMA 40443 misfolding → KLMA 40443 subunit  (cytoplasm)

16587. r_KLMA_40443_subunit_degradation
   263 ATP + 263 H2O + KLMA 40443 subunit → 263 H+ + 263 ADP + 263 phosphate + 7 L-glycine + 9 L-serine + 13 L-glutamate + 8 L-glutamine + 7 L-aspartate + 18 L-alanine + 9 L-asparagine + 14 L-arginine + 9 L-threonine + L-cysteine + L-tryptophan + 2 L-methionine + 29 L-leucine + 15 L-valine + 7 L-isoleucine + 22 L-lysine + 10 L-proline + 3 L-histidine + 15 L-phenylalanine + 5 L-tyrosine  (cytoplasm)

16588. KLMA_40444 folding into c
   KLMA 40444 peptide → KLMA 40444 folding  (cytoplasm)

16589. KLMA_40444 Misfolding
   KLMA 40444 folding → KLMA 40444 misfolding  (cytoplasm)

16590. KLMA_40444 Misfolding
   KLMA 40444 misfolding → KLMA 40444 subunit  (cytoplasm)

16591. r_KLMA_40444_subunit_degradation
   542 ATP + 542 H2O + KLMA 40444 subunit → 542 H+ + 542 ADP + 542 phosphate + 24 L-glycine + 23 L-serine + 73 L-glutamate + 10 L-glutamine + 43 L-aspartate + 26 L-alanine + 11 L-asparagine + 10 L-arginine + 19 L-threonine + L-cysteine + L-tryptophan + 5 L-methionine + 27 L-leucine + 26 L-valine + 18 L-isoleucine + 52 L-lysine + 26 L-proline + L-histidine + 11 L-phenylalanine + 11 L-tyrosine  (cytoplasm)

16592. KLMA_40452 folding into c
   KLMA 40452 peptide → KLMA 40452 folding  (cytoplasm)

16593. KLMA_40452 Misfolding
   KLMA 40452 folding → KLMA 40452 misfolding  (cytoplasm)

16594. KLMA_40452 Misfolding
   KLMA 40452 misfolding → KLMA 40452 subunit  (cytoplasm)

16595. r_KLMA_40452_subunit_degradation
   148 ATP + 148 H2O + KLMA 40452 subunit → 148 H+ + 148 ADP + 148 phosphate + 6 L-glycine + 4 L-serine + 9 L-glutamate + 2 L-glutamine + 7 L-aspartate + 8 L-alanine + 4 L-asparagine + 11 L-arginine + 4 L-threonine + L-tryptophan + 4 L-methionine + 9 L-leucine + 13 L-valine + 5 L-isoleucine + 14 L-lysine + 5 L-proline + 3 L-histidine + 4 L-phenylalanine + 2 L-tyrosine  (cytoplasm)

16596. KLMA_40465 folding into c
   KLMA 40465 peptide → KLMA 40465 folding  (cytoplasm)

16597. KLMA_40465 Misfolding
   KLMA 40465 folding → KLMA 40465 misfolding  (cytoplasm)

16598. KLMA_40465 Misfolding
   KLMA 40465 misfolding → KLMA 40465 subunit  (cytoplasm)

16599. r_KLMA_40465_subunit_degradation
   1011 ATP + 1011 H2O + KLMA 40465 subunit → 1011 H+ + 1011 ADP + 1011 phosphate + 52 L-glycine + 70 L-serine + 59 L-glutamate + 18 L-glutamine + 49 L-aspartate + 60 L-alanine + 31 L-asparagine + 38 L-arginine + 40 L-threonine + 11 L-cysteine + L-tryptophan + 18 L-methionine + 80 L-leucine + 51 L-valine + 60 L-isoleucine + 53 L-lysine + 42 L-proline + 9 L-histidine + 23 L-phenylalanine + 14 L-tyrosine  (cytoplasm)

16600. KLMA_40482 folding into c
   KLMA 40482 peptide → KLMA 40482 folding  (cytoplasm)

16601. KLMA_40482 Misfolding
   KLMA 40482 folding → KLMA 40482 misfolding  (cytoplasm)

16602. KLMA_40482 Misfolding
   KLMA 40482 misfolding → KLMA 40482 subunit  (cytoplasm)

16603. r_KLMA_40482_subunit_degradation
   339 ATP + 339 H2O + KLMA 40482 subunit → 339 H+ + 339 ADP + 339 phosphate + 24 L-glycine + 7 L-serine + 11 L-glutamate + 3 L-glutamine + 16 L-aspartate + 14 L-alanine + 10 L-asparagine + 25 L-arginine + 16 L-threonine + L-cysteine + 2 L-tryptophan + 4 L-methionine + 25 L-leucine + 24 L-valine + 15 L-isoleucine + 24 L-lysine + 13 L-proline + 11 L-histidine + 10 L-phenylalanine + 7 L-tyrosine  (cytoplasm)

16604. KLMA_40493 folding into c
   KLMA 40493 peptide → KLMA 40493 folding  (cytoplasm)

16605. KLMA_40493 Misfolding
   KLMA 40493 folding → KLMA 40493 misfolding  (cytoplasm)

16606. KLMA_40493 Misfolding
   KLMA 40493 misfolding → KLMA 40493 subunit  (cytoplasm)

16607. r_KLMA_40493_subunit_degradation
   322 ATP + 322 H2O + KLMA 40493 subunit → 322 H+ + 322 ADP + 322 phosphate + 14 L-glycine + 19 L-serine + 23 L-glutamate + 14 L-glutamine + 12 L-aspartate + 19 L-alanine + 17 L-asparagine + 14 L-arginine + 15 L-threonine + L-cysteine + 7 L-methionine + 22 L-leucine + 18 L-valine + 16 L-isoleucine + 10 L-lysine + 9 L-proline + 4 L-histidine + 12 L-phenylalanine + 3 L-tyrosine  (cytoplasm)

16608. KLMA_40522 signal peptide recognition
   KLMA 40522 peptide → KLMA 40522 translocate 1  (cytoplasm)

16609. KLMA_40522 signal peptide recognition
   KLMA 40522 translocate 1 → KLMA 40522 translocate 2  (cytoplasm)

16610. Biding of KLMA_40522-SRPC-SRC to the translocator SEC61C SRCPC and SRC dissociation
   2 H2O + 2 GTP + KLMA 40522 translocate 2 → H+ + 2 phosphate + 2 GDP + KLMA 40522 translocate 3  (cytoplasm)

16611. Biding of KLMA_40522-SRPC-SRC to the translocator SEC61C alternative SRCPC and SRC dissociation
   2 H2O + 2 GTP + KLMA 40522 translocate 2 → H+ + 2 phosphate + 2 GDP + KLMA 40522 translocate 3  (cytoplasm)

16612. KLMA_40530 folding into c
   KLMA 40530 peptide → KLMA 40530 folding  (cytoplasm)

16613. KLMA_40530 Misfolding
   KLMA 40530 folding → KLMA 40530 misfolding  (cytoplasm)

16614. KLMA_40530 Misfolding
   KLMA 40530 misfolding → KLMA 40530 subunit  (cytoplasm)

16615. r_KLMA_40530_subunit_degradation
   227 ATP + 227 H2O + KLMA 40530 subunit → 227 H+ + 227 ADP + 227 phosphate + 11 L-glycine + 14 L-serine + 4 L-glutamate + 17 L-glutamine + 10 L-aspartate + 9 L-alanine + 11 L-asparagine + 5 L-arginine + 11 L-threonine + 3 L-cysteine + 2 L-tryptophan + 6 L-methionine + 13 L-leucine + 17 L-valine + 9 L-isoleucine + 8 L-lysine + 9 L-proline + 4 L-histidine + 10 L-phenylalanine + 3 L-tyrosine  (cytoplasm)

16616. KLMA_40558 folding into c
   KLMA 40558 peptide → KLMA 40558 folding  (cytoplasm)

16617. KLMA_40558 Misfolding
   KLMA 40558 folding → KLMA 40558 misfolding  (cytoplasm)

16618. KLMA_40558 Misfolding
   KLMA 40558 misfolding → KLMA 40558 subunit  (cytoplasm)

16619. r_KLMA_40558_subunit_degradation
   282 ATP + 282 H2O + KLMA 40558 subunit → 282 H+ + 282 ADP + 282 phosphate + 9 L-glycine + 16 L-serine + 9 L-glutamate + 8 L-glutamine + 12 L-aspartate + 12 L-alanine + 13 L-asparagine + 8 L-arginine + 8 L-threonine + 4 L-cysteine + L-tryptophan + 6 L-methionine + 27 L-leucine + 23 L-valine + 8 L-isoleucine + 29 L-lysine + 9 L-proline + 2 L-histidine + 8 L-phenylalanine + 6 L-tyrosine  (cytoplasm)

16620. KLMA_40577 folding into c
   KLMA 40577 peptide → KLMA 40577 folding  (cytoplasm)

16621. KLMA_40577 Misfolding
   KLMA 40577 folding → KLMA 40577 misfolding  (cytoplasm)

16622. KLMA_40577 Misfolding
   KLMA 40577 misfolding → KLMA 40577 subunit  (cytoplasm)

16623. r_KLMA_40577_subunit_degradation
   189 ATP + 189 H2O + KLMA 40577 subunit → 189 H+ + 189 ADP + 189 phosphate + 10 L-glycine + 5 L-serine + 7 L-glutamate + 8 L-glutamine + 8 L-aspartate + 6 L-alanine + 9 L-asparagine + 17 L-arginine + 9 L-threonine + L-cysteine + 2 L-tryptophan + 3 L-methionine + 16 L-leucine + 11 L-valine + 8 L-isoleucine + 11 L-lysine + 2 L-proline + 7 L-histidine + 3 L-phenylalanine + 4 L-tyrosine  (cytoplasm)

16624. KLMA_40581 folding into c
   KLMA 40581 peptide → KLMA 40581 folding  (cytoplasm)

16625. KLMA_40581 Misfolding
   KLMA 40581 folding → KLMA 40581 misfolding  (cytoplasm)

16626. KLMA_40581 Misfolding
   KLMA 40581 misfolding → KLMA 40581 subunit  (cytoplasm)

16627. r_KLMA_40581_subunit_degradation
   176 ATP + 176 H2O + KLMA 40581 subunit → 176 H+ + 176 ADP + 176 phosphate + 4 L-glycine + 12 L-serine + 8 L-glutamate + 7 L-glutamine + 7 L-aspartate + 7 L-alanine + 6 L-asparagine + 14 L-arginine + 9 L-threonine + L-cysteine + 4 L-methionine + 14 L-leucine + 10 L-valine + 7 L-isoleucine + 13 L-lysine + 4 L-proline + 2 L-histidine + 3 L-phenylalanine + 5 L-tyrosine  (cytoplasm)

16628. KLMA_40609 folding into c
   KLMA 40609 peptide → KLMA 40609 folding  (cytoplasm)

16629. KLMA_40609 Misfolding
   KLMA 40609 folding → KLMA 40609 misfolding  (cytoplasm)

16630. KLMA_40609 Misfolding
   KLMA 40609 misfolding → KLMA 40609 subunit  (cytoplasm)

16631. r_KLMA_40609_subunit_degradation
   512 ATP + 512 H2O + KLMA 40609 subunit → 512 H+ + 512 ADP + 512 phosphate + 13 L-glycine + 27 L-serine + 29 L-glutamate + 26 L-glutamine + 31 L-aspartate + 16 L-alanine + 18 L-asparagine + 17 L-arginine + 17 L-threonine + 3 L-cysteine + 5 L-tryptophan + 5 L-methionine + 55 L-leucine + 22 L-valine + 29 L-isoleucine + 30 L-lysine + 9 L-proline + 9 L-histidine + 21 L-phenylalanine + 13 L-tyrosine  (cytoplasm)

16632. KLMA_50008 folding into c
   KLMA 50008 peptide → KLMA 50008 folding  (cytoplasm)

16633. KLMA_50008 Misfolding
   KLMA 50008 folding → KLMA 50008 misfolding  (cytoplasm)

16634. KLMA_50008 Misfolding
   KLMA 50008 misfolding → KLMA 50008 subunit  (cytoplasm)

16635. r_KLMA_50008_subunit_degradation
   174 ATP + 174 H2O + KLMA 50008 subunit → 174 H+ + 174 ADP + 174 phosphate + 11 L-glycine + 7 L-serine + 13 L-glutamate + 8 L-glutamine + 8 L-aspartate + 13 L-alanine + 4 L-asparagine + 7 L-arginine + 6 L-threonine + 2 L-tryptophan + 2 L-methionine + 16 L-leucine + 20 L-valine + 5 L-isoleucine + 8 L-lysine + 2 L-proline + 2 L-histidine + L-phenylalanine  (cytoplasm)

16636. KLMA_50072 folding into c
   KLMA 50072 peptide → KLMA 50072 folding  (cytoplasm)

16637. KLMA_50072 Misfolding
   KLMA 50072 folding → KLMA 50072 misfolding  (cytoplasm)

16638. KLMA_50072 Misfolding
   KLMA 50072 misfolding → KLMA 50072 subunit  (cytoplasm)

16639. r_KLMA_50072_subunit_degradation
   540 ATP + 540 H2O + KLMA 50072 subunit → 540 H+ + 540 ADP + 540 phosphate + 18 L-glycine + 18 L-serine + 67 L-glutamate + 26 L-glutamine + 22 L-aspartate + 27 L-alanine + 20 L-asparagine + 19 L-arginine + 20 L-threonine + 6 L-cysteine + 3 L-tryptophan + 11 L-methionine + 36 L-leucine + 17 L-valine + 12 L-isoleucine + 45 L-lysine + 13 L-proline + 9 L-histidine + 13 L-phenylalanine + 15 L-tyrosine  (cytoplasm)

16640. KLMA_50143 folding into c
   KLMA 50143 peptide → KLMA 50143 folding  (cytoplasm)

16641. KLMA_50143 Misfolding
   KLMA 50143 folding → KLMA 50143 misfolding  (cytoplasm)

16642. KLMA_50143 Misfolding
   KLMA 50143 misfolding → KLMA 50143 subunit  (cytoplasm)

16643. r_KLMA_50143_subunit_degradation
   525 ATP + 525 H2O + KLMA 50143 subunit → 525 H+ + 525 ADP + 525 phosphate + 26 L-glycine + 26 L-serine + 34 L-glutamate + 14 L-glutamine + 21 L-aspartate + 23 L-alanine + 14 L-asparagine + 26 L-arginine + 18 L-threonine + 4 L-cysteine + 14 L-methionine + 36 L-leucine + 41 L-valine + 30 L-isoleucine + 36 L-lysine + 16 L-proline + 8 L-histidine + 11 L-phenylalanine + 7 L-tyrosine  (cytoplasm)